One subsystem of ecModel_batch (SysBioChalmers/EnzymeConstrained_humanModels), a genome-scale metabolic model of Homo sapiens: 6 reactions and 3 genes.

1. RE1905, EC 2.5.1.18
   11-cis-retinal + H+ + NADPH + O2 -> 4-OH-9-cis-retinal + H2O + NADP+  (cytosol)

2. Retinol Dehydrogenase (9-Cis, NADPH) (arm)
   9-cis-retinol + NADP+ -> pmet_RDH2a  (cytosol)
   Genes: RDH11 or RDH13 or RDH14

3. Retinol Dehydrogenase (9-Cis, NADPH) (No1)
   0.15432 prot_Q8TC12 [extracellular] + pmet_RDH2a [cytosol] -> 9-cis-retinal [cytosol] + H+ [cytosol] + NADPH [cytosol]
   Genes: RDH11

4. RE1906, EC 2.5.1.18
   9-cis-retinal + H+ + NADPH + O2 -> 4-OH-retinal + H2O + NADP+  (cytosol)

5. Retinol Dehydrogenase (9-Cis, NADPH) (No2)
   1.1067e-06 prot_Q8NBN7 [extracellular] + pmet_RDH2a [cytosol] -> 9-cis-retinal [cytosol] + H+ [cytosol] + NADPH [cytosol]
   Genes: RDH13

6. Retinol Dehydrogenase (9-Cis, NADPH) (No3)
   1.1067e-06 prot_Q9HBH5 [extracellular] + pmet_RDH2a [cytosol] -> 9-cis-retinal [cytosol] + H+ [cytosol] + NADPH [cytosol]
   Genes: RDH14

Genes: RDH11, RDH13, RDH14

Subsystem: Vitamin A metabolism